One subsystem of Lreu_se (Lactobacillus_reuteri_MM41A_GEM), a genome-scale metabolic model of Limosilactobacillus reuteri: 3 reactions and 2 genes.
The model file names no subsystems; reactions are grouped by the subsystem or pathway that their identifiers have in BiGG, VMH, KEGG or MetaCyc, so a group may be only a fragment of its pathway.

1. R Butane 2 3 diol NAD plus oxidoreductase, EC 1.1.1.4
   NAD + BDOH <-> NADH + H+ + ACTN  (cytosol_0)
   Genes: MBLCLPDI_01601

2. Acetoin racemase, EC 5.1.2.4
   ACTN <-> (S)-Acetoin  (cytosol_0)
   Genes: MBLCLPDI_01299

3. Acetoin:NAD+ oxidoreductase, EC 1.1.1.-, 1.1.1.304, 1.1.1.5
   NAD + ACTN <-> NADH + H+ + DTYL  (cytosol_0)
   Genes: MBLCLPDI_01601

Subsystem: Butanoate metabolism